A KEGG organism pathway
Organism: Enterobacter sp. N18-03635 (Prokaryotes > Bacteria > Enterobacteria > Enterobacter)
Derived from the reference map by orthology, which does not show that the pathway is active here.

Genes
- recJ (ELK40_18800): single-stranded-DNA-specific exonuclease RecJ [K07462; EC 3.1.-.-]
- ELK40_02330: single-stranded DNA-binding protein SSB1 [K03111]
- recF (ELK40_00735): DNA replication/repair protein RecF [K03629]
- recO (ELK40_17080): DNA repair protein RecO [K03584]
- recR (ELK40_05810): recombination protein RecR [K06187]
- recA (ELK40_17970): recombinase RecA [K03553]
- polA (ELK40_22375): DNA polymerase I [K02335; EC 2.7.7.7]
- ruvA (ELK40_13995): Holliday junction branch migration protein RuvA [K03550]
- ruvB (ELK40_13990): Holliday junction branch migration DNA helicase RuvB [K03551; EC 5.6.2.4]
- ruvC (ELK40_14000): crossover junction endodeoxyribonuclease RuvC [K01159; EC 3.1.21.10]
- recG (ELK40_01125): ATP-dependent DNA helicase RecG [K03655; EC 5.6.2.4]
- ELK40_18535: exodeoxyribonuclease V subunit beta [K03582; EC 3.1.11.5]
- ELK40_18545: exodeoxyribonuclease V subunit gamma [K03583; EC 3.1.11.5]
- ELK40_18530: exodeoxyribonuclease V subunit alpha [K03581; EC 3.1.11.5]
- ELK40_04735: DNA polymerase III subunit alpha [K02337; EC 2.7.7.7]
- ELK40_00730: DNA polymerase III subunit beta [K02338; EC 2.7.7.7]
- ELK40_05800: DNA polymerase III subunit gamma/tau [K02343; EC 2.7.7.7]
- ELK40_06645: DNA polymerase III subunit delta [K02340; EC 2.7.7.7]
- ELK40_08975: DNA polymerase III subunit delta' [K02341; EC 2.7.7.7]
- ELK40_04895: DNA polymerase III subunit epsilon [K02342; EC 2.7.7.7]
- ELK40_13910: DNA polymerase III subunit theta [K02345; EC 2.7.7.7]
- ELK40_20205: DNA polymerase III subunit chi [K02339; EC 2.7.7.7]
- ELK40_03790: DNA polymerase III subunit psi [K02344; EC 2.7.7.7]
- ELK40_22095: primosomal protein N' [K04066; EC 5.6.2.4]
- priB (ELK40_02890): primosomal replication protein N [K02686]
- ELK40_05785: primosomal replication protein N'' [K04067]
- dnaT (ELK40_03705): primosomal protein DnaT [K02317]

Name of this pathway: Homologous recombination - Enterobacter sp. N18-03635
KEGG pathway enb03440
Class: Genetic Information Processing > Replication and repair

Homologous recombination (HR) is essential for the accurate repair of DNA double-strand breaks (DSBs), potentially lethal lesions. HR takes place in the late S-G2 phase of the cell cycle and involves the generation of a single-stranded region of DNA, followed by strand invasion, formation of a Holliday junction, DNA synthesis using the intact strand as a template, branch migration and resolution. It is investigated that RecA/Rad51 family proteins play a central role. The breast cancer susceptibility protein Brca2 and the RecQ helicase BLM (Bloom syndrome mutated) are tumor suppressors that maintain genome integrity, at least in part, through HR.
